EMBL GEMs Actinomyces polynesiensis MS2: genome-scale metabolic model of Actinomyces polynesiensis MS2
Built automatically with CarveMe from the RefSeq genome (Machado et al. 2018, PMID 30192979).

The model has 1147 reactions, 860 metabolites and 559 genes. Metabolites by compartment: cytosol 606, extracellular space 127, periplasm 127.
The model file names no subsystems; reactions are grouped by the subsystem or pathway that their identifiers have in BiGG, VMH, KEGG or MetaCyc, so a group may be only a fragment of its pathway.

Subsystems (reactions, genes):
- Exchange and demand reactions: 126, 0
- Transport, Inner Membrane: 83, 37
- Glycerophospholipid metabolism: 76, 11
- Nucleotide Salvage Pathway: 74, 43
- Transport: 72, 73
- Cell Envelope Biosynthesis: 68, 30
- Alternate Carbon Metabolism: 66, 60
- Cofactor and Prosthetic Group Biosynthesis: 61, 56
- Transport, Outer Membrane Porin: 37, 2
- Inorganic Ion Transport and Metabolism: 32, 18
- Transport, extracellular: 29, 21
- Purine and Pyrimidine Biosynthesis: 24, 23
- Glycolysis / Gluconeogenesis: 21, 28
- Arginine and proline metabolism: 20, 17
- Tyrosine, Tryptophan, and Phenylalanine Metabolism: 19, 19
- Valine, leucine, and isoleucine metabolism: 18, 13
- Methionine Metabolism: 18, 12
- Membrane Lipid Metabolism: 17, 1
- Histidine metabolism: 16, 14
- Oxidative Phosphorylation: 15, 18
- Folate Metabolism: 13, 9
- Threonine and Lysine Metabolism: 11, 12
- Reactions with no subsystem: 10, 6
- Pentose phosphate pathway: 9, 11
- Pyruvate metabolism: 8, 6
- Citric Acid Cycle: 8, 9
- Cysteine Metabolism: 8, 8
- Glycine and Serine Metabolism: 8, 8
- Transport, Outer Membrane: 7, 0
- 4 hydroxyphenylacetate catabolism: 6, 3
- Aromatic Compounds Degradation, B Ketoadipate pathway: 6, 1
- Murein Recycling: 6, 5
- Galactose metabolism: 6, 3
- Methylglyoxal Metabolism: 5, 7
- Polyprenyl Metabolism: 5, 1
- Fatty acid activation: 5, 3
- Anaplerotic Reactions: 5, 4
- Lipids: 4, 1
- Alanine and Aspartate Metabolism: 4, 5
- Central Metabolism: 4, 7
- Xylan Metabolism: 4, 2
- Tyrosine metabolism: 3, 2
- Fatty Acid Degradation: 3, 4
- Amino acids and related molecules: 3, 2
- Butanoate metabolism: 3, 1
- Nucleotide Metabolism: 3, 3
- Glycerolipid metabolism: 3, 4
- Starch and sucrose metabolism: 3, 5
- Membrane bioenergetics: 3, 3
- Purine metabolism: 3, 2
- Pyrimidine metabolism: 3, 2
- Energy Metabolism: 3, 3
- Glutamate metabolism: 3, 4
- Glyoxylate Metabolism: 3, 3
- Murein Biosynthesis: 3, 2
- Amino Acid Metabolism: 3, 2
- Pentose and glucuronate interconversions: 3, 2
- Nucleotides and nucleic acids: 2, 1
- TCA cycle: 2, 1
- Redox Metabolism: 2, 6
- Carbohydrates and related molecules: 2, 2
- Aromatic Compound degradation: 2, 0
- Nitrogen metabolism: 2, 2
- Secondary transporters: 2, 0
- Folate biosynthesis: 2, 0
- Fatty Acid Metabolism: 2, 0
- Glucan Metabolism: 2, 2
- ATP-driven transport: 2, 3
- Propanoate metabolism: 2, 2
- Biomass and maintenance functions: 2, 3
- Respiration: 2, 2
- Benzoate degradation: 1, 0
- Aminosugars metabolism: 1, 1
- Pyruvate Met: 1, 1
- Nucleotides: 1, 1
- IMP Biosynthesis: 1, 2
- Ubiquinone Biosynthesis: 1, 1
- beta-Alanine metabolism: 1, 0
- Cellulose Metabolism: 1, 0
- UTP/CTP de novo Synthesis: 1, 1
- Valine, leucine and isoleucine degradation: 1, 0
- Fatty acid synthesis: 1, 0
- Phosphate and sulfur: 1, 0
- Glycine, serine and threonine metabolism: 1, 0
- One carbon pool by folate: 1, 1
- Glyoxylate and dicarboxylate metabolism: 1, 1
- Calvin cycle/Pentose phosphate pathway: 1, 0
- Glutathione metabolism: 1, 1
- Glycine, serine, alanine, and threonine metabolism: 1, 1
- Channel-type facilitator: 1, 4
- Laminarine Metabolism: 1, 2
- Inositol phosphate metabolism: 1, 1
- Inositol Metabolism: 1, 1
- Sulfur metabolism: 1, 0
- Wood Ljungadhl Pathway: 1, 0
- Nicotinate and nicotinamide metabolism: 1, 1
- Other: 1, 0
- Nitrite metabolism: 1, 1
- NAD Metabolism: 1, 1
- CoA Biosynthesis: 1, 0
- Raffinose Metabolism: 1, 1
- Alternate Carbon source: 1, 1
- Fructose and mannose metabolism: 1, 1
- Cofactor Metabolism: 1, 1
- Glycogen and sucrose metabolism: 1, 0
- Cofactor and Prosthetic Group Metabolism: 1, 4
- Tryptophan metabolism: 1, 2
- Aminosugar metabolism: 1, 1

Biomass reaction Biomass reaction: 0.000215957 10-Formyltetrahydrofolate + 0.497466 L-Alanine + 0.000215957 S-Adenosyl-L-methionine + 0.286451 L-Arginine + 0.233442 L-Asparagine + 0.233442 L-Aspartate + 52.4155 ATP + 0.00504062 Calcium + 0.00504062 Chloride + 0.000557809 Coenzyme A + 9.68419e-05 Co2+ + 0.129292 CTP + 0.000686609 Cu2+ + 0.0886878 L-Cysteine + 0.0253397 DATP + 0.0261638 DCTP + 0.0261638 DGTP + 0.0253397 DTTP + 0.000215957 Flavin adenine dinucleotide oxidized + 0.00650293 Fe2+ + 0.00756142 Fe3+ + 0.254849 L-Glutamine + 0.254849 L-Glutamate + 0.59329 Glycine + 0.208303 GTP + 47.0666 H2O + 0.0917461 L-Histidine + 0.281354 L-Isoleucine + 0.189029 Potassium + 0.436303 L-Leucine + 0.332324 L-Lysine + 0.148832 L-Methionine + 0.00840103 Magnesium + 0.000215957 5,10-Methylenetetrahydrofolate + 0.000669178 Mn2+ + 9.68419e-05 Menaquinol 8 + 0.00177318 Nicotinamide adenine dinucleotide + 0.000432883 Nicotinamide adenine dinucleotide phosphate + 0.179414 L-Phenylalanine + 0.214074 L-Proline + 0.000215957 Pyridoxal 5'-phosphate + 0.000215957 Riboflavin + 0.208977 L-Serine + 0.004201 Sulfate + 0.000215957 5,6,7,8-Tetrahydrofolate + 0.000215957 Thiamine diphosphate + 0.245675 L-Threonine + 0.0550478 L-Tryptophan + 0.133541 L-Tyrosine + 0.0968419 Undecaprenyl-diphospho-N-acetylmuramoyl-(N-acetylglucosamine)-L-ala-D-glu-meso-2,6-diaminopimeloyl-D-ala-D-ala + 0.139553 UTP + 0.409798 L-Valine + 0.000330231 Zinc => 52.2462 ADP + 52.2462 H+ + 52.242 Phosphate + 0.749462 Diphosphate